PWY66-381, PWY-7305 in an organism or community that the file does not name
Subsystem of Generated from BioCyc Pathway/Genome Database (bernardnguyen/RetSynth), a genome-scale metabolic model of an organism or community that the file does not name. It holds 3 reactions and 3 genes.

- progesterone + oxygen + a reduced [NADPH-hemoprotein reductase] => 17-alpha-hydroxyprogesterone + an oxidized [NADPH-hemoprotein reductase] + H2O in the CCO-CYTOSOL. progesterone 17-hydroxylase (EC 1.14.14.19), encoded by HS07560.
- 17-alpha-hydroxyprogesterone + NADPH + H+ + oxygen => NADP+ + H2O + 11-desoxycortisol in the CCO-CYTOSOL. 17-hydroxyprogesterone 21-hydroxylase (EC 1.14.13.-), encoded by HS09769.
- 11-desoxycortisol + 2 a reduced adrenodoxin + oxygen + 2 H+ => H2O + cortisol + 2 an oxidized adrenodoxin in the CCO-CYTOSOL. 11-deoxycortisol oxidase (EC 1.14.15.4), encoded by HS08547.

Genes: HS09769, HS07560, HS08547